bin24.fa_assembly.RAST.mdl (vicru93/Community-scale-metabolic-modelling-in-AD), a genome-scale metabolic model of an organism or community that the file does not name: subsystems with one or two reactions
The model file names no subsystems; reactions are grouped by the subsystem or pathway that their identifiers have in BiGG, VMH, KEGG or MetaCyc, so a group may be only a fragment of its pathway.

Biosynthesis of siderophore group nonribosomal peptides
1. Isochorismate pyruvate-hydrolase (rxn02177_c0), EC 3.3.2.1
   H2O + Isochorismate => Pyruvate + 2,3-Dihydroxy-2,3-dihydrobenzoate  (cytosol)
   Genes: bin24.fa_assembly.RAST.CDS.1086 and bin24.fa_assembly.RAST.CDS.1086_mRNA

Benzoate degradation
1. (S)-3-Hydroxybutanoyl-CoA:NADP+ oxidoreductase (rxn01452_c0), EC 1.1.1.157
   NADPH + H+ + Acetoacetyl-CoA => NADP + (S)-3-Hydroxybutyryl-CoA  (cytosol)
   Genes: bin24.fa_assembly.RAST.CDS.778_mRNA and bin24.fa_assembly.RAST.CDS.778
2. Succinyl-CoA:3-oxoadipate CoA-transferase (rxn02143_c0), EC 2.8.3.6
   5 H+ + Succinyl-CoA + 3-Oxoadipate <=> Succinate + 3-Oxoadipyl-CoA  (cytosol)
   Genes: bin24.fa_assembly.RAST.CDS.8_mRNA and bin24.fa_assembly.RAST.CDS.8

Amino Acid Metabolism
1. aminopeptidase (rxn12637_c0), EC 3.4.13.18
   H2O + gly-asp-L <=> Glycine + L-Aspartate  (cytosol)
   Genes: (bin24.fa_assembly.RAST.CDS.160 and bin24.fa_assembly.RAST.CDS.160_mRNA and bin24.fa_assembly.RAST.CDS.394_mRNA and bin24.fa_assembly.RAST.CDS.394) or (bin24.fa_assembly.RAST.CDS.1118_mRNA and bin24.fa_assembly.RAST.CDS.1118) or (bin24.fa_assembly.RAST.CDS.769 and bin24.fa_assembly.RAST.CDS.769_mRNA)
2. methionyl aminopeptidase (rxn12634_c0)
   H2O + gly-glu-L <=> L-Glutamate + Glycine  (cytosol)
   Genes: (bin24.fa_assembly.RAST.CDS.160 and bin24.fa_assembly.RAST.CDS.160_mRNA and bin24.fa_assembly.RAST.CDS.394_mRNA and bin24.fa_assembly.RAST.CDS.394) or (bin24.fa_assembly.RAST.CDS.1118_mRNA and bin24.fa_assembly.RAST.CDS.1118) or (bin24.fa_assembly.RAST.CDS.769 and bin24.fa_assembly.RAST.CDS.769_mRNA)

Pentose and glucuronate interconversions
1. ATP:D-xylulose 5-phosphotransferase (rxn01199_c0), EC 2.7.1.17
   ATP + D-Lyxulose => ADP + H+ + D-Xylulose5-phosphate  (cytosol)
   Genes: bin24.fa_assembly.RAST.CDS.164 and bin24.fa_assembly.RAST.CDS.164_mRNA

(aminomethyl)phosphonate degradation
1. diphosphate phosphohydrolase (rxn00001_c0), EC 3.6.1.1
   H2O + PPi => 2 Phosphate + H+  (cytosol)
   Genes: (bin24.fa_assembly.RAST.CDS.549 and bin24.fa_assembly.RAST.CDS.549_mRNA) or (bin24.fa_assembly.RAST.CDS.1497_mRNA and bin24.fa_assembly.RAST.CDS.1497)

Cysteine Metabolism
1. O3-acetyl-L-serine:thiosulfate 2-amino-2-carboxyethyltransferase (reducing, L-cysteine-forming) (rxn05733_c0), EC 2.5.1.49, 2.5.1.47
   H2S2O3 + O-Acetyl-L-serine + trdrd => Acetate + H+ + Sulfite + L-Cysteine + trdox  (cytosol)
   Genes: bin24.fa_assembly.RAST.CDS.547_mRNA and bin24.fa_assembly.RAST.CDS.547
2. Adenosine 3',5'-bisphosphate 3'-phosphohydrolase (rxn00137_c0), EC 3.1.3.7
   H2O + Adenosine 3-5-bisphosphate => Phosphate + AMP  (cytosol)

Taurine and hypotaurine metabolism
1. ATP:acetate phosphotransferase (rxn00225_c0), EC 2.7.2.15, 2.7.2.1
   ATP + Acetate <=> ADP + Acetylphosphate  (cytosol)
   Genes: bin24.fa_assembly.RAST.CDS.891_mRNA and bin24.fa_assembly.RAST.CDS.891
2. acetyl-CoA:phosphate acetyltransferase (rxn00173_c0), EC 2.3.1.8
   Phosphate + Acetyl-CoA => CoA + Acetylphosphate  (cytosol)

Inositol phosphate metabolism
1. 1D-myo-Inositol 1-phosphate phosphohydrolase (rxn00881_c0), EC 3.1.3.25
   H2O + Inositol 1-phosphate => Phosphate + L-Inositol  (cytosol)
   Genes: bin24.fa_assembly.RAST.CDS.35 and bin24.fa_assembly.RAST.CDS.35_mRNA
2. 1D-myo-Inositol 4-phosphate phosphohydrolase (rxn00882_c0), EC 3.1.3.25
   H2O + Inositol 4-phosphate => Phosphate + L-Inositol  (cytosol)
   Genes: bin24.fa_assembly.RAST.CDS.35 and bin24.fa_assembly.RAST.CDS.35_mRNA

Fatty Acid Degradation
1. Acetyl-CoA:acetyl-CoA C-acetyltransferase (rxn00178_c0), EC 2.3.1.9
   2 Acetyl-CoA <=> CoA + Acetoacetyl-CoA  (cytosol)
   Genes: (bin24.fa_assembly.RAST.CDS.590 and bin24.fa_assembly.RAST.CDS.1246) or (bin24.fa_assembly.RAST.CDS.590 and bin24.fa_assembly.RAST.CDS.1246)

Selenoamino acid metabolism
1. ATP:L-selenomethione S-adenosyltransferase (rxn03264_c0), EC 2.5.1.6
   H2O + ATP + Selenomethionine => Phosphate + PPi + H+ + Se-Adenosylselenomethionine  (cytosol)
   Genes: bin24.fa_assembly.RAST.CDS.664 and bin24.fa_assembly.RAST.CDS.744_mRNA and bin24.fa_assembly.RAST.CDS.664_mRNA and bin24.fa_assembly.RAST.CDS.744

Folate biosynthesis
1. 2,5-Diaminopyrimidine nucleoside triphosphate mutase (rxn03421_c0), EC 3.5.4.16
   2,5-Diaminopyrimidine nucleoside triphosphate <=> 2,5-Diamino-6-(5'-triphosphoryl-3',4'-trihydroxy-2'-oxopentyl)- amino-4-oxopyrimidine  (cytosol)
   Genes: bin24.fa_assembly.RAST.CDS.912_mRNA and bin24.fa_assembly.RAST.CDS.110_mRNA and bin24.fa_assembly.RAST.CDS.912 and bin24.fa_assembly.RAST.CDS.110
2. 2-Amino-4-hydroxy-6-(erythro-1,2,3-trihydroxypropyl) dihydropteridine triphosphate hydrolase (rxn03174_c0), EC 3.5.4.16
   2,5-Diamino-6-(5'-triphosphoryl-3',4'-trihydroxy-2'-oxopentyl)- amino-4-oxopyrimidine => H2O + 7,8-Dihydroneopterin 3'-triphosphate  (cytosol)
   Genes: bin24.fa_assembly.RAST.CDS.656

Carbon fixation in photosynthetic organisms
1. Sedoheptulose 1,7-bisphosphate D-glyceraldehyde-3-phosphate-lyase (rxn01334_c0), EC 4.1.2.13, 4.1.2.-
   Sedoheptulose 1,7-bisphosphate <=> Glycerone-phosphate + D-Erythrose4-phosphate  (cytosol)
   Genes: bin24.fa_assembly.RAST.CDS.1122_mRNA and bin24.fa_assembly.RAST.CDS.1122

Purine and Pyrimidine Biosynthesis
1. guanylate kinase (GMP:dATP) (rxn09562_c0)
   H+ + dATP + GMP <=> GDP + dADP  (cytosol)
   Genes: bin24.fa_assembly.RAST.CDS.372_mRNA and bin24.fa_assembly.RAST.CDS.372

Lipoic acid metabolism
1. ATP:lipoate adenylyltransferase (rxn07584_c0), EC 2.7.7.63
   ATP + Lipoate => PPi + Lipoyl-AMP  (cytosol)
   Genes: bin24.fa_assembly.RAST.CDS.940_mRNA and bin24.fa_assembly.RAST.CDS.940
2. ATP:lipoate adenylyltransferase (rxn15699_c0), EC 2.7.7.63
   ATP + (R)-Lipoic acid => PPi + Lipoyl-AMP  (cytosol)
   Genes: bin24.fa_assembly.RAST.CDS.940_mRNA and bin24.fa_assembly.RAST.CDS.940

C5-Branched dibasic acid metabolism
1. L-threo-3-Methylaspartate ammonia-lyase (rxn02625_c0), EC 4.3.1.2
   L-threo-3-Methylaspartate <=> NH3 + Mesaconate  (cytosol)
   Genes: bin24.fa_assembly.RAST.CDS.556 and bin24.fa_assembly.RAST.CDS.556_mRNA
2. L-threo-3-Methylaspartate carboxy-aminomethylmutase (rxn00195_c0), EC 5.4.99.1
   L-threo-3-Methylaspartate <=> L-Glutamate  (cytosol)
   Genes: bin24.fa_assembly.RAST.CDS.703_mRNA and bin24.fa_assembly.RAST.CDS.703 and bin24.fa_assembly.RAST.CDS.555 and bin24.fa_assembly.RAST.CDS.555_mRNA

rubber biosynthesis
1. Farnesyl diphosphate:Isopentenyl diphosphate farnesyl cistransferase (rxn03843_c0), EC 2.5.1.-
   Isopentenyldiphosphate + Farnesyldiphosphate => PPi + H+ + trans,trans,cis-Geranylgeranyl diphosphate  (cytosol)
   Genes: bin24.fa_assembly.RAST.CDS.1176_mRNA and bin24.fa_assembly.RAST.CDS.1176

Fructose and mannose metabolism
1. D-Fructose 1-phosphate D-glyceraldehyde-3-phosphate-lyase (rxn01870_c0), EC 4.1.2.13
   D-fructose-1-phosphate <=> Glycerone-phosphate + D-Glyceraldehyde  (cytosol)
   Genes: bin24.fa_assembly.RAST.CDS.1122_mRNA and bin24.fa_assembly.RAST.CDS.1122
2. D-Mannose 6-phosphate 1,6-phosphomutase (rxn01329_c0), EC 5.4.2.8
   D-mannose-6-phosphate <=> D-Mannose1-phosphate  (cytosol)
   Genes: bin24.fa_assembly.RAST.CDS.86 and bin24.fa_assembly.RAST.CDS.86_mRNA

formaldehyde oxidation II (glutathione-dependent)
1. S-(hydroxymethyl)glutathione:NADP+ oxidoreductase (rxn04938_c0), EC 1.1.1.284
   NADP + S-(Hydroxymethyl)glutathione <=> NADPH + H+ + S-Formylglutathione  (cytosol)
   Genes: bin24.fa_assembly.RAST.CDS.1266 and bin24.fa_assembly.RAST.CDS.1266_mRNA

Glutathione metabolism
1. L-cysteinylglycine dipeptidase (rxn00650_c0), EC 3.4.11.1, 3.4.11.2, 3.4.11.23, 3.4.13.-, 3.4.13.18
   H2O + Cys-Gly <=> Glycine + L-Cysteine  (cytosol)
   Genes: bin24.fa_assembly.RAST.CDS.1118_mRNA and bin24.fa_assembly.RAST.CDS.1118
2. glutathione gamma-glutamylaminopeptidase (rxn00350_c0), EC 2.3.2.2, 3.4.19.13
   L-Glutamate + Cys-Gly => H2O + GSH  (cytosol)

Citric Acid Cycle
1. citrate oxaloacetate-lyase (forming acetate from the pro-S carboxymethyl group of citrate) (rxn00265_c0), EC 4.1.3.6
   Citrate => Acetate + Oxaloacetate  (cytosol)
   Genes: (bin24.fa_assembly.RAST.CDS.557_mRNA and bin24.fa_assembly.RAST.CDS.558_mRNA and bin24.fa_assembly.RAST.CDS.558 and bin24.fa_assembly.RAST.CDS.557) or bin24.fa_assembly.RAST.CDS.557
2. fumarate reductase (rxn08528_c0), EC 1.3.99.1
   Fumarate + 2-Demethylmenaquinol 8 => Succinate + 2-Demethylmenaquinone 8  (cytosol)

D-Alanine metabolism
1. alanine racemase (rxn00283_c0), EC 5.1.1.1
   L-Alanine <=> D-Alanine  (cytosol)
   Genes: (bin24.fa_assembly.RAST.CDS.95_mRNA and bin24.fa_assembly.RAST.CDS.95) or (bin24.fa_assembly.RAST.CDS.781 and bin24.fa_assembly.RAST.CDS.781_mRNA)
2. D-AlanineD-Alanine ligase (ADP-forming) (rxn00851_c0), EC 6.3.2.4
   ATP + 2 D-Alanine => ADP + Phosphate + H+ + Ala-Ala  (cytosol)
   Genes: bin24.fa_assembly.RAST.CDS.223_mRNA and bin24.fa_assembly.RAST.CDS.223

aerobic respiration I (cytochrome c)
1. dihydronicotinamide adenine dinucleotide-coenzyme Q reductase (rxn08975_c0), EC 1.6.5.3, 1.6.5.2, 1.6.5.9
   NADH + H+ + Ubiquinone-8 => NAD + Ubiquinol-8  (cytosol)
   Genes: bin24.fa_assembly.RAST.CDS.1485

Sulfur metabolism
1. adenosine 3',5'-bisphosphate,sulfite:oxidized-thioredoxin oxidoreductase (3'-phosphoadenosine-5'-phosphosulfate -forming) (rxn05239_c0), EC 1.8.4.8
   3-phosphoadenylylsulfate + trdrd => Adenosine 3-5-bisphosphate + H+ + Sulfite + trdox  (cytosol)
   Genes: bin24.fa_assembly.RAST.CDS.532 and bin24.fa_assembly.RAST.CDS.696 and bin24.fa_assembly.RAST.CDS.1265

Selenocompound metabolism
1. ATP:selenide, water phosphotransferase (rxn02569_c0), EC 2.7.9.3
   H2O + ATP + Selenide => Phosphate + AMP + 2 H+ + Selenophosphate  (cytosol)
   Genes: bin24.fa_assembly.RAST.CDS.1022

Glycerolipid metabolism
1. ATP:glycerol 3-phosphotransferase (rxn00615_c0), EC 2.7.1.30
   ATP + Glycerol => ADP + H+ + Glycerol-3-phosphate  (cytosol)
   Genes: bin24.fa_assembly.RAST.CDS.127_mRNA and bin24.fa_assembly.RAST.CDS.127 and bin24.fa_assembly.RAST.CDS.1303 and bin24.fa_assembly.RAST.CDS.1303_mRNA
2. D-Glyceraldehyde:NAD+ oxidoreductase (rxn01286_c0), EC 1.2.1.3
   H2O + NAD + D-Glyceraldehyde => NADH + 2 H+ + Glycerate  (cytosol)
   Genes: bin24.fa_assembly.RAST.CDS.382 and bin24.fa_assembly.RAST.CDS.381_mRNA and bin24.fa_assembly.RAST.CDS.382_mRNA and bin24.fa_assembly.RAST.CDS.381

long-chain fatty acid activation
1. acyl-coenzyme A ligase (rxn09449_c0), EC 6.2.1.3
   ATP + CoA + ocdca => PPi + AMP + H+ + strcoa  (cytosol)
   Genes: bin24.fa_assembly.RAST.CDS.570_mRNA and bin24.fa_assembly.RAST.CDS.1071 and bin24.fa_assembly.RAST.CDS.111 and bin24.fa_assembly.RAST.CDS.1071_mRNA and bin24.fa_assembly.RAST.CDS.570 and bin24.fa_assembly.RAST.CDS.111_mRNA
2. acyl-coenzyme A ligase (rxn05736_c0), EC 6.2.1.3
   ATP + CoA + Myristic acid => PPi + AMP + H+ + Myristoyl-CoA  (cytosol)
   Genes: bin24.fa_assembly.RAST.CDS.570_mRNA and bin24.fa_assembly.RAST.CDS.1071 and bin24.fa_assembly.RAST.CDS.111 and bin24.fa_assembly.RAST.CDS.1071_mRNA and bin24.fa_assembly.RAST.CDS.570 and bin24.fa_assembly.RAST.CDS.111_mRNA

Nucleotide Metabolism
1. adenylate kinase (Inorganic triphosphate) (rxn10052_c0)
   AMP + Triphosphate <=> ADP + PPi  (cytosol)
   Genes: bin24.fa_assembly.RAST.CDS.161 and bin24.fa_assembly.RAST.CDS.161_mRNA

beta-Alanine metabolism
1. 3-aminopropanal:NAD+ oxidoreductase (rxn00653_c0), EC 1.2.1.-, 1.2.1.5, 1.2.1.3, 1.2.1.19
   NADH + 2 H+ + beta-Alanine <=> H2O + NAD + 3-Aminopropanal  (cytosol)
   Genes: bin24.fa_assembly.RAST.CDS.382 and bin24.fa_assembly.RAST.CDS.381_mRNA and bin24.fa_assembly.RAST.CDS.382_mRNA and bin24.fa_assembly.RAST.CDS.381

Biotin metabolism
1. 6-Carboxyhexanoyl-CoA:L-alanine C-carboxyhexanoyltransferase (decarboxylating) (rxn02297_c0), EC 2.3.1.47
   L-Alanine + H+ + Pimeloyl-CoA => CoA + CO2 + 8-Amino-7-oxononanoate  (cytosol)
   Genes: bin24.fa_assembly.RAST.CDS.600 and bin24.fa_assembly.RAST.CDS.600_mRNA
2. RXN-11484 (rxn21864_c0), EC 2.3.1.47
   L-Alanine + H+ + 7-Hydroxy-7-oxoheptanoyl-[acyl-carrier protein] => CO2 + 8-Amino-7-oxononanoate + ACP  (cytosol)
   Genes: bin24.fa_assembly.RAST.CDS.600 and bin24.fa_assembly.RAST.CDS.600_mRNA

9-decynoate biosynthesis
1. acyl-[acyl-carrier-protein] synthetase  (n-C10:0) (rxn08021_c0), EC 6.2.1.20
   ATP + Decanoate + ACP => PPi + AMP + H+ + Decanoyl-ACP  (cytosol)
   Genes: bin24.fa_assembly.RAST.CDS.38 and bin24.fa_assembly.RAST.CDS.38_mRNA

sedoheptulose bisphosphate bypass
1. ATP:Sedoheptulose 7-phosphate 1-phosphotransferase (rxn01343_c0), EC 2.7.1.11
   ATP + Sedoheptulose7-phosphate => ADP + H+ + Sedoheptulose 1,7-bisphosphate  (cytosol)
   Genes: bin24.fa_assembly.RAST.CDS.91 and bin24.fa_assembly.RAST.CDS.91_mRNA

Fatty acid activation
1. fatty-acid--CoA ligase (octadecenoate) (rxn09448_c0)
   ATP + CoA + octadecenoate => PPi + AMP + Octadecenoyl-CoA  (cytosol)
   Genes: bin24.fa_assembly.RAST.CDS.570_mRNA and bin24.fa_assembly.RAST.CDS.1071 and bin24.fa_assembly.RAST.CDS.111 and bin24.fa_assembly.RAST.CDS.1071_mRNA and bin24.fa_assembly.RAST.CDS.570 and bin24.fa_assembly.RAST.CDS.111_mRNA

Phenylalanine metabolism
1. L-Phenylalanine:2-oxoglutarate aminotransferase (rxn00493_c0), EC 2.6.1.1, 2.6.1.58, 2.6.1.57, 2.6.1.9, 2.6.1.5
   2-Oxoglutarate + L-Phenylalanine <=> L-Glutamate + Phenylpyruvate  (cytosol)
   Genes: bin24.fa_assembly.RAST.CDS.1180 or bin24.fa_assembly.RAST.CDS.1180

cytidylyl molybdenum cofactor biosynthesis
1. molybdenum cofactor cytidylyltransferase (rxn26361_c0), EC 2.7.7.76
   CTP + Mo-molybdopterin <=> PPi + MCD  (cytosol)
   Genes: bin24.fa_assembly.RAST.CDS.916 and bin24.fa_assembly.RAST.CDS.916_mRNA

pyruvate fermentation to acetate and lactate I
1. pyruvate:NAD+ 2-oxidoreductase (CoA-acetylating) (rxn00154_c0), EC 1.2.1.-, 2.3.1.12, 1.8.1.4, 1.2.4.1
   NAD + CoA + Pyruvate <=> NADH + CO2 + Acetyl-CoA  (cytosol)
   Genes: bin24.fa_assembly.RAST.CDS.1276_mRNA and bin24.fa_assembly.RAST.CDS.1276

S-methyl-5'-thioadenosine degradation III
1. S-methyl-5'-thioadenosine amidohydrolase (rxn16503_c0), EC 3.5.4.31
   H2O + H+ + 5-Methylthioadenosine <=> NH3 + 5'-Deoxy-5'-methylthioinosine  (cytosol)
   Genes: bin24.fa_assembly.RAST.CDS.439 or bin24.fa_assembly.RAST.CDS.439

ATP biosynthesis
1. F(1)-ATPase (rxn08173_c0), EC 3.6.3.14, 7.1.2.2
   ADP [cytosol] + Phosphate [cytosol] + 4 H+ [extracellular space] <=> H2O [cytosol] + ATP [cytosol] + 3 H+ [cytosol]
   Genes: bin24.fa_assembly.RAST.CDS.1191_mRNA and bin24.fa_assembly.RAST.CDS.1188 and bin24.fa_assembly.RAST.CDS.1189_mRNA and bin24.fa_assembly.RAST.CDS.1189 and bin24.fa_assembly.RAST.CDS.1190 and bin24.fa_assembly.RAST.CDS.1195 and bin24.fa_assembly.RAST.CDS.1188_mRNA and bin24.fa_assembly.RAST.CDS.1195_mRNA and bin24.fa_assembly.RAST.CDS.1190_mRNA and bin24.fa_assembly.RAST.CDS.1194 and bin24.fa_assembly.RAST.CDS.1191 and bin24.fa_assembly.RAST.CDS.1194_mRNA

Entner-Doudoroff pathway III (semi-phosphorylative)
1. RXN-3443 (rxn23850_c0), EC 1.2.1.3
   H2O + NAD + Glyceraldehyde3-phosphate => NADH + 2 H+ + 3-Phosphoglycerate  (cytosol)
   Genes: bin24.fa_assembly.RAST.CDS.382 and bin24.fa_assembly.RAST.CDS.381_mRNA and bin24.fa_assembly.RAST.CDS.382_mRNA and bin24.fa_assembly.RAST.CDS.381

thioredoxin pathway
1. NADPH-thioredoxin reductase (rxn27318_c0), EC 1.8.1.9
   NADP + Red-Thioredoxin <=> NADPH + H+ + Ox-Thioredoxin  (cytosol)
   Genes: bin24.fa_assembly.RAST.CDS.531 and bin24.fa_assembly.RAST.CDS.531_mRNA

thiazole biosynthesis I (facultative anaerobic bacteria)
1. [c0] (rxn43837_c0)
   C15812 + Adenylated-ThiS-Proteins + 2 Reducedferredoxin => AMP + Sulfur-Carrier-Proteins-ThiI + C-terminal Gly-NH-CH(2)-C(O)SH residue + 2 Oxidizedferredoxin  (cytosol)
   Genes: bin24.fa_assembly.RAST.CDS.1102_mRNA and bin24.fa_assembly.RAST.CDS.1102

glycogen degradation I
1. maltodextrin phosphorylase (rxn26127_c0), EC 2.4.1.1
   Phosphate + Maltotetraose <=> Glucose-1-phosphate + Amylotriose  (cytosol)
   Genes: bin24.fa_assembly.RAST.CDS.766 and bin24.fa_assembly.RAST.CDS.766_mRNA

thiazole component of thiamine diphosphate biosynthesis I
1. cysteine:[ThiI sulfur-carrier protein]-L-cysteine sulfurtransferase desulfurase (rxn45692_c0)
   L-Cysteine + Sulfur-Carrier-Proteins-ThiI => L-Alanine + C15812  (cytosol)
   Genes: bin24.fa_assembly.RAST.CDS.1_mRNA and bin24.fa_assembly.RAST.CDS.1307 and bin24.fa_assembly.RAST.CDS.1 and bin24.fa_assembly.RAST.CDS.1307_mRNA

Transport, Peroxisomal
1. Ammonia transport via diffusion (rxn05466_c0)
   NH3 [extracellular space] <=> NH3 [cytosol]

Valine, leucine and isoleucine biosynthesis
1. 2-Oxo-4-methyl-3-carboxypentanoate decarboxylation (rxn01208_c0)
   H+ + 2-isopropyl-3-oxosuccinate => CO2 + 4MOP  (cytosol)
2. acetyl-CoA:3-methyl-2-oxobutanoate C-acetyltransferase (thioester-hydrolysing, carboxymethyl-forming) (rxn00902_c0), EC 2.3.3.13, 4.1.3.12
   H2O + Acetyl-CoA + 3-Methyl-2-oxobutanoate => 2-Isopropylmalate + CoA + H+  (cytosol)

Nucleotide Salvage Pathway
1. ATP aminohydrolase (rxn00064_c0), EC 3.5.4.18
   H2O + ATP + H+ => NH3 + ITP  (cytosol)

aminopropanol phosphate biosynthesis II
1. L-2-amino-3-oxobutanoate decarboxylation (spontaneous) (rxn02666_c0)
   H+ + L-2-Amino-acetoacetate => CO2 + Aminoacetone  (cytosol)

Transport, Golgi Apparatus
1. CO2 transporter via diffusion (rxn05467_c0)
   CO2 [extracellular space] <=> CO2 [cytosol]

L-lysine degradation VII
1. RXN-8243 (rxn24718_c0)
   H2O2 + 2-Oxo-6-aminocaproate => H2O + CO2 + 5-Aminopentanoate  (cytosol)

Transport, Nuclear
1. CoA transporter (rxn10832_c0)
   CoA [extracellular space] => CoA [cytosol]

superpathway of (Kdo)2-lipid A biosynthesis
1. D-arabinose-5-phosphate aldose-ketose-isomerase (rxn01117_c0), EC 5.3.1.13
   D-Ribulose5-phosphate => D-Arabinose5-phosphate  (cytosol)

Valine, leucine, and isoleucine metabolism
1. 3-isopropylmalate dehydrogenase (rxn13022_c0)
   NAD + 2-Isopropylmalate => NADH + CO2 + 4MOP  (cytosol)

L-lysine biosynthesis I
1. L-Aspartate-4-semialdehyde hydro-lyase (adding pyruvate and cyclizing) (rxn01644_c0), EC 4.2.1.52
   Pyruvate + L-Aspartate4-semialdehyde => Dihydrodipicolinate + 2 H2O + H+  (cytosol)

Teichoic acid biosynthesis
1. trans-hexaprenyltranstransferase (rxn03891_c0), EC 2.5.1.30, 2.5.1.-
   all-trans-Hexaprenyl diphosphate + Isopentenyldiphosphate => PPi + H+ + all-trans-Heptaprenyl diphosphate  (cytosol)

L-isoleucine degradation I
1. (S)-3-methyl-2-oxopentanoate:NAD+ 2-oxidoreductase (CoA-methylbutanoylating) (rxn02269_c0), EC 1.2.1.-, 1.2.1.25
   2-Methylbutyryl-CoA + NADH + CO2 => NAD + CoA + 3MOP  (cytosol)

Fatty Acid Metabolism
1. fatty acid synthase (n-C18:0) (rxn09429_c0)
   2 NADPH + 3 H+ + Malonyl-CoA + Palmitate => H2O + 2 NADP + CoA + CO2 + ocdca  (cytosol)

Fatty acid synthesis
1. Fatty acid biosynthesis (n-C18:0) (rxn10954_c0)
   16 NADPH + 15 H+ + Acetoacetyl-ACP + 7 Malonyl-acyl-carrierprotein- => 8 H2O + 16 NADP + 7 CO2 + 7 ACP + Octadecanoyl-ACP  (cytosol)

Thiamine metabolism
1. ATP:thiamine diphosphotransferase (rxn00440_c0), EC 2.7.6.2
   ATP + Thiamin => AMP + TPP + H+  (cytosol)

Synthesis and degradation of ketone bodies
1. (S)-3-hydroxy-3-methylglutaryl-CoA acetoacetate-lyase (acetyl-CoA-forming) (rxn00991_c0), EC 4.1.3.4
   Acetyl-CoA + Acetoacetate => HMG-CoA  (cytosol)